One subsystem of iEKO11_1354 (pascalaldo/bigg_models_data), a genome-scale metabolic model of an organism or community that the file does not name: 8 reactions and 10 genes.
The model file names no subsystems; reactions are grouped by the subsystem or pathway that their identifiers have in BiGG, VMH, KEGG or MetaCyc, so a group may be only a fragment of its pathway.

1. Isocitrate lyase, EC 4.1.3.1
   Isocitrate → Glyoxylate + Succinate  (cytosol)
   Genes: EKO11_4310

2. malate synthase, EC 2.3.3.9
   Acetyl-CoA + Glyoxylate + H2O → CoA + H+ + L-Malate  (cytosol)
   Genes: EKO11_4311 or EKO11_0745

3. malic enzyme (NAD), EC 1.1.1.38, 1.1.1.39
   L-Malate + NAD+ → CO2 + NADH + Pyruvate  (cytosol)
   Genes: EKO11_2341

4. malic enzyme (NADP), EC 1.1.1.40
   L-Malate + NADP+ → CO2 + NADPH + Pyruvate  (cytosol)
   Genes: EKO11_1275

5. inorganic diphosphatase, EC 3.6.1.1
   H2O + Diphosphate → H+ + 2 Phosphate  (cytosol)
   Genes: EKO11_1025 or EKO11_4084 or EKO11_1232

6. inorganic triphosphatase, EC 3.6.1.25
   H2O + Inorganic triphosphate → H+ + Phosphate + Diphosphate  (cytosol)
   Genes: EKO11_1232 or EKO11_1025

7. phosphoenolpyruvate carboxylase, EC 4.1.1.31
   CO2 + H2O + Phosphoenolpyruvate → H+ + Oxaloacetate + Phosphate  (cytosol)
   Genes: EKO11_4356

8. phosphoenolpyruvate carboxykinase, EC 4.1.1.49
   ATP + Oxaloacetate → ADP + CO2 + Phosphoenolpyruvate  (cytosol)
   Genes: EKO11_0342

Subsystem: Anaplerotic Reactions